# Carbon metabolism - Rhodoferax ferrireducens
KEGG pathway rfr01200
Organism: Rhodoferax ferrireducens (Prokaryotes > Bacteria > Betaproteobacteria > Rhodoferax)
Genes are placed on KEGG's reference pathway by orthology. The organism may not use every step.
Class: Pathway map

Carbon metabolism is the most basic aspect of life. This map presents an overall view of central carbon metabolism, where the number of carbons is shown for each compound denoted by a circle, excluding a cofactor (CoA, CoM, THF, or THMPT) that is replaced by an asterisk. The map contains carbon utilization pathways of glycolysis (map00010), pentose phosphate pathway (map00030), and citrate cycle (map00020), and six known carbon fixation pathways (map00710 and map00720) as well as some pathways of methane metabolism (map00680). The six carbon fixation pathways are: (1) reductive pentose phosphate cycle (Calvin cycle) in plants and cyanobacteria that perform oxygenic photosynthesis, (2) reductive citrate cycle in photosynthetic green sulfur bacteria and some chemolithoautotrophs, (3) 3-hydroxypropionate bi-cycle in photosynthetic green nonsulfur bacteria, two variants of 4-hydroxybutyrate pathways in Crenarchaeota called (4) hydroxypropionate-hydroxybutyrate cycle and (5) dicarboxylate-hydroxybutyrate cycle, and (6) reductive acetyl-CoA pathway in methanogenic bacteria.

## Reductive pentose phosphate cycle (Calvin cycle) (module M00165, complete in this genome)
1) CO2 + D-Ribulose 1,5-bisphosphate => 3-Phospho-D-glycerate. D-Ribulose 1,5-bisphosphate + CO2 + H2O <=> 2 3-Phospho-D-glycerate (R00024, EC 4.1.1.39). Catalysed by ribulose-bisphosphate carboxylase large chain: Rfer_1391.
2) 3-Phospho-D-glycerate <=> 3-Phospho-D-glyceroyl phosphate. ATP + 3-Phospho-D-glycerate <=> ADP + 3-Phospho-D-glyceroyl phosphate (R01512, EC 2.7.2.3). Catalysed by phosphoglycerate kinase: Rfer_3690.
3) 3-Phospho-D-glyceroyl phosphate <=> D-Glyceraldehyde 3-phosphate. D-Glyceraldehyde 3-phosphate + Orthophosphate + NAD+ <=> 3-Phospho-D-glyceroyl phosphate + NADH + H+ (R01061, EC 1.2.1.12). Catalysed by glyceraldehyde 3-phosphate dehydrogenase (phosphorylating): Rfer_4111.
4) D-Glyceraldehyde 3-phosphate <=> Glycerone phosphate (R01015, EC 5.3.1.1). Catalysed by triosephosphate isomerase (TIM): Rfer_1491.
5) D-Glyceraldehyde 3-phosphate + Glycerone phosphate <=> D-Fructose 1,6-bisphosphate. D-Fructose 1,6-bisphosphate <=> Glycerone phosphate + D-Glyceraldehyde 3-phosphate (R01068, EC 4.1.2.13). Catalysed by fructose-bisphosphate aldolase, class II: Rfer_0204.
6) D-Fructose 1,6-bisphosphate => D-Fructose 6-phosphate. D-Fructose 1,6-bisphosphate + H2O <=> D-Fructose 6-phosphate + Orthophosphate (R00762, EC 3.1.3.11). Catalysed by fructose-1,6-bisphosphatase I / sedoheptulose-1,7-bisphosphatase: Rfer_1393; fructose-1,6-bisphosphatase I: Rfer_2704.
7) D-Fructose 6-phosphate + D-Glyceraldehyde 3-phosphate <=> D-Erythrose 4-phosphate + D-Xylulose 5-phosphate (R01067, EC 2.2.1.1). Catalysed by transketolase: Rfer_4112.
8) D-Erythrose 4-phosphate + Glycerone phosphate => Sedoheptulose 1,7-bisphosphate. Sedoheptulose 1,7-bisphosphate <=> Glycerone phosphate + D-Erythrose 4-phosphate (R01829, EC 4.1.2.13). Catalysed by fructose-bisphosphate aldolase, class II: Rfer_0204.
9) From the product of step 7: D-Erythrose 4-phosphate + D-Fructose 6-phosphate <=> Sedoheptulose 7-phosphate + D-Glyceraldehyde 3-phosphate. Sedoheptulose 7-phosphate + D-Glyceraldehyde 3-phosphate <=> D-Erythrose 4-phosphate + D-Fructose 6-phosphate (R08575, EC 2.2.1.2). Catalysed by transaldolase: Rfer_1126.
10) From the product of step 8: Sedoheptulose 1,7-bisphosphate => Sedoheptulose 7-phosphate. Sedoheptulose 1,7-bisphosphate + H2O <=> Sedoheptulose 7-phosphate + Orthophosphate (R01845, EC 3.1.3.11, 3.1.3.37). Catalysed by fructose-1,6-bisphosphatase I / sedoheptulose-1,7-bisphosphatase: Rfer_1393.
11) Sedoheptulose 7-phosphate + D-Glyceraldehyde 3-phosphate <=> D-Ribose 5-phosphate + D-Xylulose 5-phosphate (R01641, EC 2.2.1.1). Catalysed by transketolase: Rfer_4112.
12) D-Ribose 5-phosphate <=> D-Ribulose 5-phosphate (R01056, EC 5.3.1.6). Catalysed by ribose 5-phosphate isomerase A: Rfer_2206.
13) From the product of step 11: D-Xylulose 5-phosphate <=> D-Ribulose 5-phosphate. D-Ribulose 5-phosphate <=> D-Xylulose 5-phosphate (R01529, EC 5.1.3.1). Catalysed by ribulose-phosphate 3-epimerase: Rfer_0532.
14) D-Ribulose 5-phosphate => D-Ribulose 1,5-bisphosphate. ATP + D-Ribulose 5-phosphate <=> ADP + D-Ribulose 1,5-bisphosphate (R01523, EC 2.7.1.19). Catalysed by phosphoribulokinase: Rfer_1392.

## Glycolysis (Embden-Meyerhof pathway), glucose => pyruvate (module M00001, complete in this genome)
1) alpha-D-Glucose => alpha-D-Glucose 6-phosphate. ATP + alpha-D-Glucose <=> ADP + alpha-D-Glucose 6-phosphate (R01786, EC 2.7.1.2). Catalysed by glucokinase: Rfer_1121.
2) alpha-D-Glucose 6-phosphate <=> D-Fructose 6-phosphate (R13199, EC 5.3.1.9). Catalysed by glucose-6-phosphate isomerase: Rfer_1127.
3) D-Fructose 6-phosphate => D-Fructose 1,6-bisphosphate. ATP + D-Fructose 6-phosphate <=> ADP + D-Fructose 1,6-bisphosphate (R00756, EC 2.7.1.11). Catalysed by ATP-dependent phosphofructokinase / diphosphate-dependent phosphofructokinase: Rfer_0362, Rfer_1479.
4) D-Fructose 1,6-bisphosphate <=> Glycerone phosphate + D-Glyceraldehyde 3-phosphate. Reaction R01068 (Rfer_0204), as in step 5 of module M00165.
5) Glycerone phosphate <=> D-Glyceraldehyde 3-phosphate. Reaction R01015 (Rfer_1491), as in step 4 of module M00165.
6) D-Glyceraldehyde 3-phosphate <=> 3-Phospho-D-glyceroyl phosphate. Reaction R01061 (Rfer_4111), as in step 3 of module M00165.
7) 3-Phospho-D-glyceroyl phosphate <=> 3-Phospho-D-glycerate. Reaction R01512 (Rfer_3690), as in step 2 of module M00165.
8) 3-Phospho-D-glycerate <=> 2-Phospho-D-glycerate. 2-Phospho-D-glycerate <=> 3-Phospho-D-glycerate (R01518, EC 5.4.2.11). Catalysed by 2,3-bisphosphoglycerate-dependent phosphoglycerate mutase: Rfer_1309; 2,3-bisphosphoglycerate-dependent phosphoglycerate mutase: Rfer_0816.
9) 2-Phospho-D-glycerate <=> Phosphoenolpyruvate. 2-Phospho-D-glycerate <=> Phosphoenolpyruvate + H2O (R00658, EC 4.2.1.11). Catalysed by enolase 1/2/3: Rfer_2650.
10) Phosphoenolpyruvate => Pyruvate. ATP + Pyruvate <=> ADP + Phosphoenolpyruvate (R00200, EC 2.7.1.40). Catalysed by pyruvate kinase: Rfer_0205.

## Citrate cycle (TCA cycle, Krebs cycle) (module M00009, complete in this genome)
1) Acetyl-CoA + Oxaloacetate <=> Citrate. Citrate + CoA <=> Acetyl-CoA + H2O + Oxaloacetate (R00351, EC 2.3.3.1). Catalysed by citrate synthase: Rfer_1796.
2) Citrate => Isocitrate. Citrate <=> cis-Aconitate + H2O (R01325, EC 4.2.1.3). Catalysed by aconitate hydratase: Rfer_2366; aconitate hydratase 2 / 2-methylisocitrate dehydratase: Rfer_1806. Then: Isocitrate <=> cis-Aconitate + H2O (R01900, EC 4.2.1.3). Catalysed by aconitate hydratase: Rfer_2366; aconitate hydratase 2 / 2-methylisocitrate dehydratase: Rfer_1806. Alternatively: Citrate <=> Isocitrate (R01324, EC 4.2.1.3). Catalysed by aconitate hydratase: Rfer_2366; aconitate hydratase 2 / 2-methylisocitrate dehydratase: Rfer_1806.
3) Isocitrate => 2-Oxoglutarate. Isocitrate + NADP+ <=> Oxalosuccinate + NADPH + H+ (R01899, EC 1.1.1.42). Catalysed by isocitrate dehydrogenase: Rfer_2761. Then: Oxalosuccinate <=> 2-Oxoglutarate + CO2 (R00268, EC 1.1.1.42). Catalysed by isocitrate dehydrogenase: Rfer_2761. Alternatively: Isocitrate + NADP+ <=> 2-Oxoglutarate + CO2 + NADPH + H+ (R00267, EC 1.1.1.42). Catalysed by isocitrate dehydrogenase: Rfer_2761. Alternatively: Isocitrate + NAD+ <=> 2-Oxoglutarate + CO2 + NADH + H+ (R00709, EC 1.1.1.41). Catalysed by isocitrate dehydrogenase (NAD+): Rfer_2380, Rfer_2411.
4) 2-Oxoglutarate + Enzyme N6-(lipoyl)lysine => [Dihydrolipoyllysine-residue succinyltransferase] S-succinyldihydrolipoyllysine. 2-Oxoglutarate + Thiamin diphosphate <=> 3-Carboxy-1-hydroxypropyl-ThPP + CO2 (R00621, EC 1.2.4.2). Catalysed by 2-oxoglutarate dehydrogenase E1 component: Rfer_2321. Then: 3-Carboxy-1-hydroxypropyl-ThPP + Enzyme N6-(lipoyl)lysine <=> [Dihydrolipoyllysine-residue succinyltransferase] S-succinyldihydrolipoyllysine + Thiamin diphosphate (R03316, EC 1.2.4.2). Catalysed by 2-oxoglutarate dehydrogenase E1 component: Rfer_2321. Alternatively: 2-Oxoglutarate + Enzyme N6-(lipoyl)lysine <=> [Dihydrolipoyllysine-residue succinyltransferase] S-succinyldihydrolipoyllysine + CO2 (R01700, EC 1.2.4.2). Catalysed by 2-oxoglutarate dehydrogenase E1 component: Rfer_2321.
5) [Dihydrolipoyllysine-residue succinyltransferase] S-succinyldihydrolipoyllysine => Succinyl-CoA + Enzyme N6-(dihydrolipoyl)lysine. Succinyl-CoA + Enzyme N6-(dihydrolipoyl)lysine <=> CoA + [Dihydrolipoyllysine-residue succinyltransferase] S-succinyldihydrolipoyllysine (R02570, EC 2.3.1.61). Catalysed by 2-oxoglutarate dehydrogenase E2 component (dihydrolipoamide succinyltransferase): Rfer_2320.
6) Enzyme N6-(dihydrolipoyl)lysine => Enzyme N6-(lipoyl)lysine. Enzyme N6-(dihydrolipoyl)lysine + NAD+ <=> Enzyme N6-(lipoyl)lysine + NADH + H+ (R07618, EC 1.8.1.4). Catalysed by dihydrolipoyl dehydrogenase: Rfer_0181, Rfer_2214, Rfer_2319.
- Alternative to steps 4-5: 2-Oxoglutarate <=> Succinyl-CoA. 2 Reduced ferredoxin + Succinyl-CoA + CO2 + 2 H+ <=> 2 Oxidized ferredoxin + 2-Oxoglutarate + CoA (R01197, EC 1.2.7.11, 1.2.7.3). Catalysed by 2-oxoglutarate/2-oxoacid ferredoxin oxidoreductase subunit alpha: Rfer_2799; 2-oxoglutarate/2-oxoacid ferredoxin oxidoreductase subunit beta: Rfer_2798.
7) Succinyl-CoA <=> Succinate. ATP + Succinate + CoA <=> ADP + Orthophosphate + Succinyl-CoA (R00405, EC 6.2.1.5). Catalysed by succinyl-CoA synthetase alpha subunit: Rfer_3944; succinyl-CoA synthetase beta subunit: Rfer_3945. Alternatively: Succinyl-CoA + Acetate <=> Acetyl-CoA + Succinate (R10343, EC 2.8.3.18). Catalysed by succinyl-CoA:acetate CoA-transferase: Rfer_1216.
8) Succinate <=> Fumarate. Quinone + Succinate <=> Hydroquinone + Fumarate (R02164, EC 1.3.5.1). Catalysed by succinate dehydrogenase flavoprotein subunit: Rfer_1799; succinate dehydrogenase iron-sulfur subunit: Rfer_1798; succinate dehydrogenase cytochrome b subunit: Rfer_1801; succinate dehydrogenase membrane anchor subunit: Rfer_1800.
9) Fumarate <=> (S)-Malate. (S)-Malate <=> Fumarate + H2O (R01082, EC 4.2.1.2). Catalysed by fumarate hydratase, class I: Rfer_2583; fumarate hydratase, class II: Rfer_2365.
10) (S)-Malate <=> Oxaloacetate. (S)-Malate + NAD+ <=> Oxaloacetate + NADH + H+ (R00342, EC 1.1.1.37). Catalysed by malate dehydrogenase: Rfer_1803, Rfer_2403.

## Glyoxylate cycle (module M00012, complete in this genome)
1) Acetyl-CoA + Oxaloacetate <=> Citrate. Reaction R00351 (Rfer_1796), as in step 1 of module M00009.
2) Citrate => cis-Aconitate. Reaction R01325 (Rfer_2366, Rfer_1806), as in step 2 of module M00009.
3) cis-Aconitate => Isocitrate. Reaction R01900 (Rfer_2366, Rfer_1806), as in step 2 of module M00009.
4) Isocitrate => Glyoxylate. Isocitrate <=> Succinate + Glyoxylate (R00479, EC 4.1.3.1). Catalysed by isocitrate/methylisocitrate lyase: Rfer_1335.
5) Acetyl-CoA + Glyoxylate <=> (S)-Malate. (S)-Malate + CoA <=> Acetyl-CoA + H2O + Glyoxylate (R00472, EC 2.3.3.9). Catalysed by malate synthase: Rfer_3581.
6) (S)-Malate <=> Oxaloacetate. Reaction R00342 (Rfer_1803, Rfer_2403), as in step 10 of module M00009.

## Glycine cleavage system (module M00621, complete in this genome)
1) Glycine + Lipoylprotein <=> [Protein]-S8-aminomethyldihydrolipoyllysine + CO2 (R03425, EC 1.4.4.2). Catalysed by glycine cleavage system P protein (glycine dehydrogenase): Rfer_3021.
2) [Protein]-S8-aminomethyldihydrolipoyllysine + Tetrahydrofolate <=> Dihydrolipoylprotein + 5,10-Methylenetetrahydrofolate + Ammonia (R04125, EC 2.1.2.10). Catalysed by glycine cleavage system T protein (aminomethyltransferase): Rfer_3019.
3) Dihydrolipoylprotein => Lipoylprotein. Dihydrolipoylprotein + NAD+ <=> Lipoylprotein + NADH + H+ (R03815, EC 1.8.1.4). Catalysed by dihydrolipoyl dehydrogenase: Rfer_0181, Rfer_2214, Rfer_2319.
4) From the substrate of step 2: Glycine + Tetrahydrofolate => Ammonia + 5,10-Methylenetetrahydrofolate. Glycine + Tetrahydrofolate + NAD+ <=> 5,10-Methylenetetrahydrofolate + Ammonia + CO2 + NADH + H+ (R01221, EC 1.4.1.27). Catalysed by glycine cleavage system P protein (glycine dehydrogenase): Rfer_3021; dihydrolipoyl dehydrogenase: Rfer_0181, Rfer_2214, Rfer_2319; glycine cleavage system T protein (aminomethyltransferase): Rfer_3019; glycine cleavage system H protein: Rfer_3020.

## Serine biosynthesis, glycerate-3P => serine (module M00020, complete in this genome)
1) 3-Phospho-D-glycerate => 3-Phosphonooxypyruvate. 3-Phospho-D-glycerate + NAD+ <=> 3-Phosphonooxypyruvate + NADH + H+ (R01513, EC 1.1.1.95). Catalysed by D-3-phosphoglycerate dehydrogenase / 2-oxoglutarate reductase: Rfer_1867, Rfer_2996.
2) 3-Phosphonooxypyruvate => O-Phospho-L-serine. O-Phospho-L-serine + 2-Oxoglutarate <=> 3-Phosphonooxypyruvate + L-Glutamate (R04173, EC 2.6.1.52). Catalysed by phosphoserine aminotransferase: Rfer_1570.
3) O-Phospho-L-serine => L-Serine. O-Phospho-L-serine + H2O <=> L-Serine + Orthophosphate (R00582, EC 3.1.3.3). Catalysed by phosphoserine phosphatase: Rfer_1329; phosphoserine / homoserine phosphotransferase: Rfer_0818.

## Pyruvate oxidation, pyruvate => acetyl-CoA (module M00307, complete in this genome)
1) Pyruvate + Thiamin diphosphate => 2-(alpha-Hydroxyethyl)thiamine diphosphate. Pyruvate + Thiamin diphosphate <=> 2-(alpha-Hydroxyethyl)thiamine diphosphate + CO2 (R00014, EC 1.2.4.1). Catalysed by pyruvate dehydrogenase E1 component subunit alpha: Rfer_0387; pyruvate dehydrogenase E1 component subunit beta: Rfer_0386; pyruvate dehydrogenase E1 component: Rfer_2212, Rfer_3650.
2) 2-(alpha-Hydroxyethyl)thiamine diphosphate + Enzyme N6-(lipoyl)lysine <=> [Dihydrolipoyllysine-residue acetyltransferase] S-acetyldihydrolipoyllysine + Thiamin diphosphate (R03270, EC 1.2.4.1). Catalysed by pyruvate dehydrogenase E1 component subunit alpha: Rfer_0387; pyruvate dehydrogenase E1 component subunit beta: Rfer_0386; pyruvate dehydrogenase E1 component: Rfer_2212, Rfer_3650.
3) [Dihydrolipoyllysine-residue acetyltransferase] S-acetyldihydrolipoyllysine => Acetyl-CoA + Enzyme N6-(dihydrolipoyl)lysine. Acetyl-CoA + Enzyme N6-(dihydrolipoyl)lysine <=> CoA + [Dihydrolipoyllysine-residue acetyltransferase] S-acetyldihydrolipoyllysine (R02569, EC 2.3.1.12). Catalysed by pyruvate dehydrogenase E2 component (dihydrolipoyllysine-residue acetyltransferase): Rfer_0385, Rfer_2213.
- Alternative to steps 1-3: Pyruvate => Acetyl-CoA. Pyruvate + CoA + NAD+ <=> Acetyl-CoA + CO2 + NADH + H+ (R00209, EC 1.2.1.104). Catalysed by pyruvate dehydrogenase E1 component subunit alpha: Rfer_0387; pyruvate dehydrogenase E1 component subunit beta: Rfer_0386; pyruvate dehydrogenase E1 component: Rfer_2212, Rfer_3650; dihydrolipoyl dehydrogenase: Rfer_0181, Rfer_2214, Rfer_2319; pyruvate dehydrogenase E2 component (dihydrolipoyllysine-residue acetyltransferase): Rfer_0385, Rfer_2213. Alternatively: 2 Reduced ferredoxin + Acetyl-CoA + CO2 + 2 H+ <=> 2 Oxidized ferredoxin + Pyruvate + CoA (R01196, EC 1.2.7.1, 1.2.7.11). Catalysed by pyruvate ferredoxin oxidoreductase alpha subunit: Rfer_2186; pyruvate ferredoxin oxidoreductase beta subunit: Rfer_2185; pyruvate ferredoxin oxidoreductase gamma subunit: Rfer_2187; 2-oxoglutarate/2-oxoacid ferredoxin oxidoreductase subunit alpha: Rfer_2799; 2-oxoglutarate/2-oxoacid ferredoxin oxidoreductase subunit beta: Rfer_2798; pyruvate-ferredoxin/flavodoxin oxidoreductase: Rfer_3209. Alternatively: Pyruvate + CoA + Oxidized flavodoxin <=> Acetyl-CoA + CO2 + Reduced flavodoxin (R10866, EC 1.2.8.1). Catalysed by pyruvate-ferredoxin/flavodoxin oxidoreductase: Rfer_3209.
4) Enzyme N6-(dihydrolipoyl)lysine => Enzyme N6-(lipoyl)lysine. Reaction R07618 (Rfer_0181, Rfer_2214, Rfer_2319), as in step 6 of module M00009.

## Cysteine biosynthesis, serine => cysteine (module M00021, complete in this genome)
1) L-Serine => O-Acetyl-L-serine. L-Serine + Acetyl-CoA <=> O-Acetyl-L-serine + CoA (R00586, EC 2.3.1.30). Catalysed by serine O-acetyltransferase: Rfer_1261, Rfer_2890.
2) O-Acetyl-L-serine + Hydrogen sulfide => L-Cysteine. O-Acetyl-L-serine + Hydrogen sulfide <=> L-Cysteine + Acetate (R00897, EC 2.5.1.47). Catalysed by cysteine synthase: Rfer_1520, Rfer_3460.

## Phosphate acetyltransferase-acetate kinase pathway, acetyl-CoA => acetate (module M00579, complete in this genome)
1) Acetyl-CoA <=> Acetyl phosphate. Acetyl-CoA + Orthophosphate <=> CoA + Acetyl phosphate (R00230, EC 2.3.1.8). Catalysed by phosphate acetyltransferase: Rfer_2974; phosphate acetyltransferase: Rfer_0262.
2) Acetyl phosphate <=> Acetate. ATP + Acetate <=> ADP + Acetyl phosphate (R00315, EC 2.7.2.1). Catalysed by acetate kinase: Rfer_2975.

## CAM (Crassulacean acid metabolism), light (module M00169, complete in this genome)
1) (S)-Malate <=> Pyruvate + CO2. (S)-Malate + NADP+ <=> Pyruvate + CO2 + NADPH + H+ (R00216, EC 1.1.1.40). Catalysed by malate dehydrogenase (oxaloacetate-decarboxylating)(NADP+): Rfer_0093, Rfer_1424.
2) Pyruvate => Phosphoenolpyruvate. ATP + Pyruvate + Orthophosphate <=> AMP + Phosphoenolpyruvate + Diphosphate (R00206, EC 2.7.9.1). Catalysed by pyruvate, orthophosphate dikinase: Rfer_0088.

## Reductive citrate cycle (Arnon-Buchanan cycle) (module M00173, partly present)
1) Acetyl-CoA <=> Pyruvate. Reaction R01196 (Rfer_2186, Rfer_2185, Rfer_2187, Rfer_2799, Rfer_2798, Rfer_3209), as in the alternative to steps 1-3 of module M00307. Alternatively: Reaction R10866 (Rfer_3209), as in the alternative to steps 1-3 of module M00307.
2) Pyruvate => Phosphoenolpyruvate. ATP + Pyruvate + H2O <=> AMP + Phosphoenolpyruvate + Orthophosphate (R00199, EC 2.7.9.2). Catalysed by pyruvate, water dikinase: Rfer_2191. Alternatively: Reaction R00206 (Rfer_0088), as in step 2 of module M00169.
3) Phosphoenolpyruvate => Oxaloacetate. Orthophosphate + Oxaloacetate <=> H2O + Phosphoenolpyruvate + CO2 (R00345, EC 4.1.1.31). Catalysed by phosphoenolpyruvate carboxylase: Rfer_1714.
4) Oxaloacetate <=> (S)-Malate. Reaction R00342 (Rfer_1803, Rfer_2403), as in step 10 of module M00009.
5) (S)-Malate <=> Fumarate. Reaction R01082 (Rfer_2583, Rfer_2365), as in step 9 of module M00009.
6) Fumarate <=> Succinate. Reaction R02164 (Rfer_1799, Rfer_1798, Rfer_1801, Rfer_1800), as in step 8 of module M00009.
7) Succinate <=> Succinyl-CoA. Reaction R00405 (Rfer_3944, Rfer_3945), as in step 7 of module M00009.
8) Succinyl-CoA <=> 2-Oxoglutarate. Reaction R01197 (Rfer_2799, Rfer_2798), as in the alternative to steps 4-5 of module M00009.
9) 2-Oxoglutarate <=> Isocitrate. Reaction R00267 (Rfer_2761), as in step 3 of module M00009.
10) Isocitrate => cis-Aconitate. Reaction R01900 (Rfer_2366, Rfer_1806), as in step 2 of module M00009.
11) cis-Aconitate => Citrate. Reaction R01325 (Rfer_2366, Rfer_1806), as in step 2 of module M00009.
12) Citrate => (3S)-Citryl-CoA. Reaction R01322. No gene is listed for this step.
13) (3S)-Citryl-CoA => Oxaloacetate + Acetyl-CoA. Reaction R00354. No gene is listed for this step.

## Pentose phosphate pathway (Pentose phosphate cycle) (module M00004, partly present)
1) beta-D-Glucose 6-phosphate => D-Glucono-1,5-lactone 6-phosphate. beta-D-Glucose 6-phosphate + NADP+ <=> D-Glucono-1,5-lactone 6-phosphate + NADPH + H+ (R02736, EC 1.1.1.363, 1.1.1.49). Catalysed by glucose-6-phosphate 1-dehydrogenase: Rfer_1125, Rfer_4034. Alternatively: beta-D-Glucose 6-phosphate + NAD+ <=> D-Glucono-1,5-lactone 6-phosphate + NADH + H+ (R10907, EC 1.1.1.363). Catalysed by glucose-6-phosphate 1-dehydrogenase: Rfer_1125, Rfer_4034.
2) D-Glucono-1,5-lactone 6-phosphate => 6-Phospho-D-gluconate. Reaction R02035. No gene is listed for this step.
3) 6-Phospho-D-gluconate => D-Ribulose 5-phosphate. 6-Phospho-D-gluconate + NADP+ <=> D-Ribulose 5-phosphate + CO2 + NADPH + H+ (R01528, EC 1.1.1.44). Catalysed by 6-phosphogluconate dehydrogenase: Rfer_4033. Alternatively: 6-Phospho-D-gluconate + NAD+ <=> D-Ribulose 5-phosphate + CO2 + NADH + H+ (R10221, EC 1.1.1.343). Catalysed by 6-phosphogluconate dehydrogenase: Rfer_4033.
4) D-Ribulose 5-phosphate <=> D-Xylulose 5-phosphate. Reaction R01529 (Rfer_0532), as in step 13 of module M00165.
5) From the product of step 3: D-Ribulose 5-phosphate <=> D-Ribose 5-phosphate. Reaction R01056 (Rfer_2206), as in step 12 of module M00165.
6) D-Ribose 5-phosphate + D-Xylulose 5-phosphate <=> Sedoheptulose 7-phosphate + D-Glyceraldehyde 3-phosphate. Reaction R01641 (Rfer_4112), as in step 11 of module M00165.
7) Sedoheptulose 7-phosphate + D-Glyceraldehyde 3-phosphate <=> D-Erythrose 4-phosphate + D-Fructose 6-phosphate. Reaction R08575 (Rfer_1126), as in step 9 of module M00165.
8) D-Erythrose 4-phosphate + D-Xylulose 5-phosphate <=> D-Fructose 6-phosphate + D-Glyceraldehyde 3-phosphate. Reaction R01067 (Rfer_4112), as in step 7 of module M00165.
9) D-Fructose 6-phosphate <=> alpha-D-Glucose 6-phosphate. Reaction R13199 (Rfer_1127), as in step 2 of module M00001.
10) alpha-D-Glucose 6-phosphate <=> beta-D-Glucose 6-phosphate (R02739, EC 5.3.1.9). Catalysed by glucose-6-phosphate isomerase: Rfer_1127.

## Formaldehyde assimilation, serine pathway (module M00346, partly present)
1) Glycine => L-Serine. 5,10-Methylenetetrahydrofolate + Glycine + H2O <=> Tetrahydrofolate + L-Serine (R00945, EC 2.1.2.1). Catalysed by glycine hydroxymethyltransferase: Rfer_2658.
2) L-Serine => Hydroxypyruvate. Reaction R00588. No gene is listed for this step.
3) Hydroxypyruvate => D-Glycerate. Reaction R01388. No gene is listed for this step.
4) D-Glycerate => 2-Phospho-D-glycerate. D-Glycerate + ATP <=> 2-Phospho-D-glycerate + ADP (R08572, EC 2.7.1.165). Catalysed by glycerate 2-kinase: Rfer_2329.
5) 2-Phospho-D-glycerate <=> Phosphoenolpyruvate. Reaction R00658 (Rfer_2650), as in step 9 of module M00001.
6) Phosphoenolpyruvate => Oxaloacetate. Reaction R00345 (Rfer_1714), as in step 3 of module M00173.
7) Oxaloacetate <=> (S)-Malate. Reaction R00342 (Rfer_1803, Rfer_2403), as in step 10 of module M00009.
8) (S)-Malate => L-Malyl-CoA. Reaction R01256. No gene is listed for this step.
9) L-Malyl-CoA <=> Glyoxylate. Reaction R00473. No gene is listed for this step.
10) Glyoxylate => Glycine. Reaction R00588. No gene is listed for this step.

## Semi-phosphorylative Entner-Doudoroff pathway, gluconate => glycerate-3P (module M00308, partly present)
1) D-Gluconic acid => 2-Dehydro-3-deoxy-D-gluconate. Reaction R01538. No gene is listed for this step.
2) 2-Dehydro-3-deoxy-D-gluconate => 2-Dehydro-3-deoxy-6-phospho-D-gluconate. ATP + 2-Dehydro-3-deoxy-D-gluconate <=> ADP + 2-Dehydro-3-deoxy-6-phospho-D-gluconate (R01541, EC 2.7.1.45). Catalysed by 2-dehydro-3-deoxygluconokinase: Rfer_0936, Rfer_0963.
3) 2-Dehydro-3-deoxy-6-phospho-D-gluconate <=> D-Glyceraldehyde 3-phosphate + Pyruvate (R05605, EC 4.1.2.14). Catalysed by 2-dehydro-3-deoxyphosphogluconate aldolase / (4S)-4-hydroxy-2-oxoglutarate aldolase: Rfer_2061.
4) D-Glyceraldehyde 3-phosphate <=> 3-Phospho-D-glyceroyl phosphate. Reaction R01061 (Rfer_4111), as in step 3 of module M00165.
5) 3-Phospho-D-glyceroyl phosphate <=> 3-Phospho-D-glycerate. Reaction R01512 (Rfer_3690), as in step 2 of module M00165.

## Propanoyl-CoA metabolism, propanoyl-CoA => succinyl-CoA (module M00741, partly present)
1) Propanoyl-CoA => (S)-Methylmalonyl-CoA. ATP + Propanoyl-CoA + HCO3- <=> ADP + Orthophosphate + (S)-Methylmalonyl-CoA (R01859, EC 6.4.1.3). Catalysed by propionyl-CoA carboxylase alpha subunit: Rfer_2802; propionyl-CoA carboxylase beta subunit: Rfer_2803; acetyl-CoA/propionyl-CoA/long-chain acyl-CoA carboxylase, biotin carboxylase, biotin carboxyl carrier protein: Rfer_0868.
2) (S)-Methylmalonyl-CoA => (R)-Methylmalonyl-CoA. Reaction R02765. No gene is listed for this step.
3) (R)-Methylmalonyl-CoA <=> Succinyl-CoA (R00833, EC 5.4.99.2). Catalysed by methylmalonyl-CoA mutase: Rfer_2805.

## Further reactions
- Acetyl-CoA => Malonyl-CoA. ATP + Acetyl-CoA + HCO3- <=> ADP + Orthophosphate + Malonyl-CoA (R00742, EC 6.4.1.2). Catalysed by acetyl-CoA carboxylase, biotin carboxylase subunit: Rfer_3352; acetyl-CoA carboxylase carboxyl transferase subunit alpha: Rfer_1351; acetyl-CoA carboxylase carboxyl transferase subunit beta: Rfer_1786; acetyl-CoA carboxylase biotin carboxyl carrier protein: Rfer_0129, Rfer_3353; acetyl-CoA/propionyl-CoA/long-chain acyl-CoA carboxylase, biotin carboxylase, biotin carboxyl carrier protein: Rfer_0868.
- 3-Hydroxypropionyl-CoA => Propenoyl-CoA. 3-Hydroxypropionyl-CoA <=> Propenoyl-CoA + H2O (R03045, EC 4.2.1.17). Catalysed by 3-hydroxyacyl-CoA dehydrogenase / enoyl-CoA hydratase / 3-hydroxybutyryl-CoA epimerase: Rfer_2754.
- 3-Methylfumaryl-CoA => (3S)-Citramalyl-CoA. 3-Methylfumaryl-CoA + H2O <=> (3S)-Citramalyl-CoA (R09282, EC 4.2.1.153). Catalysed by 3-methylfumaryl-CoA hydratase: Rfer_3484.
- Crotonoyl-CoA <=> (S)-3-Hydroxybutanoyl-CoA. (S)-3-Hydroxybutanoyl-CoA <=> Crotonoyl-CoA + H2O (R03026, EC 4.2.1.17). Catalysed by 3-hydroxyacyl-CoA dehydrogenase / enoyl-CoA hydratase / 3-hydroxybutyryl-CoA epimerase: Rfer_2754.
- (S)-3-Hydroxybutanoyl-CoA <=> Acetoacetyl-CoA. (S)-3-Hydroxybutanoyl-CoA + NAD+ <=> Acetoacetyl-CoA + NADH + H+ (R01975, EC 1.1.1.35). Catalysed by 3-hydroxyacyl-CoA dehydrogenase / enoyl-CoA hydratase / 3-hydroxybutyryl-CoA epimerase: Rfer_2754; 3-hydroxyacyl-CoA dehydrogenase: Rfer_2386, Rfer_2595, Rfer_3517.
- Acetoacetyl-CoA <=> Acetyl-CoA. 2 Acetyl-CoA <=> CoA + Acetoacetyl-CoA (R00238, EC 2.3.1.9). Catalysed by acetyl-CoA C-acetyltransferase: Rfer_0272, Rfer_1000, Rfer_1871, Rfer_2273, Rfer_2385, Rfer_2561, Rfer_2594, Rfer_2753, Rfer_3283, Rfer_3839.
- Acetoacetyl-CoA <=> (R)-3-Hydroxybutanoyl-CoA. (R)-3-Hydroxybutanoyl-CoA + NADP+ <=> Acetoacetyl-CoA + NADPH + H+ (R01977, EC 1.1.1.36). Catalysed by acetoacetyl-CoA reductase: Rfer_2560.
- D-Ribulose 1,5-bisphosphate => 2-Phosphoglycolate + 3-Phospho-D-glycerate. D-Ribulose 1,5-bisphosphate + Oxygen <=> 3-Phospho-D-glycerate + 2-Phosphoglycolate (R03140, EC 4.1.1.39). Catalysed by ribulose-bisphosphate carboxylase large chain: Rfer_1391.
- Acetate => Acetyl-CoA. ATP + Acetate + CoA <=> AMP + Diphosphate + Acetyl-CoA (R00235, EC 6.2.1.1). Catalysed by acetyl-CoA synthetase: Rfer_0388, Rfer_2581, Rfer_2698.
- 10-Formyltetrahydrofolate => 5,10-Methenyltetrahydrofolate. 5,10-Methenyltetrahydrofolate + H2O <=> 10-Formyltetrahydrofolate + H+ (R01655, EC 3.5.4.9). Catalysed by methylenetetrahydrofolate dehydrogenase (NADP+) / methenyltetrahydrofolate cyclohydrolase: Rfer_2209.
- 5,10-Methenyltetrahydrofolate => 5,10-Methylenetetrahydrofolate. 5,10-Methylenetetrahydrofolate + NADP+ <=> 5,10-Methenyltetrahydrofolate + NADPH (R01220, EC 1.5.1.5). Catalysed by methylenetetrahydrofolate dehydrogenase (NADP+) / methenyltetrahydrofolate cyclohydrolase: Rfer_2209.
- 5,10-Methylenetetrahydrofolate => 5-Methyltetrahydrofolate. 5-Methyltetrahydrofolate + NAD+ <=> 5,10-Methylenetetrahydrofolate + NADH + H+ (R07168, EC 1.5.1.54). Catalysed by methylenetetrahydrofolate reductase (NADH): Rfer_0654.
- Propanoyl-CoA => Propenoyl-CoA. Electron-transferring flavoprotein + Propanoyl-CoA <=> Reduced electron-transferring flavoprotein + Propenoyl-CoA (R04432, EC 1.3.8.1). Catalysed by butyryl-CoA dehydrogenase: Rfer_3838.
- 3-Oxopropanoate => Acetyl-CoA. 3-Oxopropanoate + CoA + NAD+ <=> Acetyl-CoA + CO2 + NADH + H+ (R00705, EC 1.2.1.18, 1.2.1.27). Catalysed by malonate-semialdehyde dehydrogenase (acetylating) / methylmalonate-semialdehyde dehydrogenase: Rfer_0372.
- 3-Oxopropanoate => Acetyl-CoA. 3-Oxopropanoate + CoA + NADP+ <=> Acetyl-CoA + CO2 + NADPH + H+ (R00706, EC 1.2.1.18). Catalysed by malonate-semialdehyde dehydrogenase (acetylating) / methylmalonate-semialdehyde dehydrogenase: Rfer_0372.
- 6-Phospho-D-gluconate => 2-Dehydro-3-deoxy-6-phospho-D-gluconate. 6-Phospho-D-gluconate <=> 2-Dehydro-3-deoxy-6-phospho-D-gluconate + H2O (R02036, EC 4.2.1.12). Catalysed by phosphogluconate dehydratase: Rfer_2060.
- D-Ribose 5-phosphate <=> 5-Phospho-alpha-D-ribose 1-diphosphate. ATP + D-Ribose 5-phosphate <=> AMP + 5-Phospho-alpha-D-ribose 1-diphosphate (R01049, EC 2.7.6.1). Catalysed by ribose-phosphate pyrophosphokinase: Rfer_0392, Rfer_1660, Rfer_2240.
- (Z)-But-2-ene-1,2,3-tricarboxylate <=> (2S,3R)-3-Hydroxybutane-1,2,3-tricarboxylate. (2S,3R)-3-Hydroxybutane-1,2,3-tricarboxylate <=> (Z)-But-2-ene-1,2,3-tricarboxylate + H2O (R04425, EC 4.2.1.99). Catalysed by aconitate hydratase 2 / 2-methylisocitrate dehydratase: Rfer_1806; aconitate hydratase A / 2-methylisocitrate dehydratase: Rfer_2366.
- D-Glyceraldehyde => D-Glycerate. D-Glyceraldehyde + H2O + Oxidized ferredoxin <=> D-Glycerate + H+ + Reduced ferredoxin (R08571, EC 1.2.7.5). Catalysed by aldehyde:ferredoxin oxidoreductase: Rfer_2850.
- Butanoyl-CoA => Crotonoyl-CoA. Butanoyl-CoA + FAD <=> FADH2 + Crotonoyl-CoA (R01175, EC 1.3.8.1). Catalysed by butyryl-CoA dehydrogenase: Rfer_3838.
- (S)-3-Hydroxybutanoyl-CoA <=> Acetoacetyl-CoA. (S)-3-Hydroxybutanoyl-CoA + NADP+ <=> Acetoacetyl-CoA + NADPH + H+ (R01976, EC 1.1.1.157). Catalysed by 3-hydroxybutyryl-CoA dehydrogenase: Rfer_0224, Rfer_2272.
- 2-Oxoglutarate => Succinyl-CoA. 2-Oxoglutarate + CoA + NAD+ <=> Succinyl-CoA + CO2 + NADH + H+ (R08549, EC 1.2.1.105). Catalysed by 2-oxoglutarate dehydrogenase E1 component: Rfer_2321; dihydrolipoyl dehydrogenase: Rfer_0181, Rfer_2214, Rfer_2319; 2-oxoglutarate dehydrogenase E2 component (dihydrolipoamide succinyltransferase): Rfer_2320.
- alpha-D-Glucose 6-phosphate <=> beta-D-Fructose 6-phosphate (R02740, EC 5.3.1.9). Catalysed by glucose-6-phosphate isomerase: Rfer_1127.
- L-Serine => Ammonia + Pyruvate. L-Serine <=> Pyruvate + Ammonia (R00220, EC 4.3.1.17, 4.3.1.19). Catalysed by L-serine dehydratase: Rfer_1084; threonine dehydratase: Rfer_0344, Rfer_0733.
- Formate => CO2. Formate + NAD+ <=> H+ + CO2 + NADH (R00519, EC 1.17.1.9). Catalysed by formate dehydrogenase major subunit: Rfer_3261, Rfer_3269; formate dehydrogenase iron-sulfur subunit: Rfer_3260; formate dehydrogenase subunit gamma: Rfer_3258; formate dehydrogenase beta subunit: Rfer_3270.
- D-Gluconic acid => 6-Phospho-D-gluconate. ATP + D-Gluconic acid <=> ADP + 6-Phospho-D-gluconate (R01737, EC 2.7.1.12). Catalysed by gluconokinase: Rfer_0956.
- Formaldehyde => Formate. S-Formylglutathione + H2O <=> Formate + Glutathione (R00527, EC 3.1.2.12). Catalysed by S-formylglutathione hydrolase: Rfer_0122.
- Formaldehyde => Formate. S-(Hydroxymethyl)glutathione + NAD+ <=> S-Formylglutathione + NADH + H+ (R06983, EC 1.1.1.284). Catalysed by S-(hydroxymethyl)glutathione dehydrogenase / alcohol dehydrogenase: Rfer_0121.

## Modules complete in this genome
- Serine biosynthesis, glycerate-3P => serine (M00020)
- Cysteine biosynthesis, serine => cysteine (M00021)
- Citrate cycle, first carbon oxidation, oxaloacetate => 2-oxoglutarate (M00010)
- Citrate cycle, second carbon oxidation, 2-oxoglutarate => oxaloacetate (M00011)
- Glyoxylate cycle (M00012)
- Glycolysis, core module involving three-carbon compounds (M00002)
- PRPP biosynthesis, ribose-5P => PRPP (M00005)
- Glycolysis (Embden-Meyerhof pathway), glucose => pyruvate (M00001)
- Pentose phosphate pathway, non-oxidative phase, fructose-6P => ribose-5P (M00007)
- Citrate cycle (TCA cycle, Krebs cycle) (M00009)
- Glycine cleavage system (M00621)
- Phosphate acetyltransferase-acetate kinase pathway, acetyl-CoA => acetate (M00579)
- CAM (Crassulacean acid metabolism), dark (M00168)
- Pyruvate oxidation, pyruvate => acetyl-CoA (M00307)
- Reductive pentose phosphate cycle (Calvin cycle) (M00165)
- CAM (Crassulacean acid metabolism), light (M00169)
